Organism: Paraprevotella xylaniphila YIT 11841
Category: Metabolite Pathway / Metabolic
Propagated by homology from SMP0000996

Description:
Leucine biosynthesis involves a five-step conversion process starting with a 3-methyl-2-oxovaleric acid interacting with acetyl-CoA and a water molecule through a 2-isopropylmalate synthase resulting in Coenzyme A, hydrogen Ion and 2-isopropylmalic acid. The latter compound reacts with isopropylmalate isomerase which dehydrates the compound resulting in a Isopropylmaleate. This compound reacts with water through a isopropylmalate isomerase resulting in 3-isopropylmalate. This compound interacts with a NAD-driven D-malate / 3-isopropylmalate dehydrogenase results in 2-isopropyl-3-oxosuccinate. This compound interacts spontaneously with hydrogen resulting in the release of carbon dioxide and ketoleucine. Ketoleucine interacts in a reversible reaction with L-glutamic acid through a branched-chain amino-acid aminotransferase resulting in Oxoglutaric acid and L-leucine. 2-isopropylmalate synthase and terminal transaminase TyrB can both be suppressed by leucine. 2-keto-isovalerate and tyrosine can both inhibit the TyrB, which lead to absence of IlvE activity. Without IlvE activity, 2-ketoisocaproate could not convert to leucine since branched-chain amino-acid aminotransferase (IlvE) is the only enzyme to facilitate the reaction.

Pathway: Secondary Metabolites: Leucine Biosynthesis (SMP0454843)